output_orthofinder_from_HS (PaulineGHG/aucomana): GDP-mannose biosynthesis
Organism: an organism or community that the file does not name
4 reactions and 4 genes.

1. mannose-1-phosphate guanylyltransferase (2.7.7.13-RXN)
   H+ + GTP + α-D-mannose 1-phosphate → GDP-α-D-mannose + diphosphate  (cytosol)
   Genes: EC042_2276

2. glucose-6-phosphate isomerase (PGLUCISOM-RXN)
   D-glucopyranose 6-phosphate ⇌ β-D-fructofuranose 6-phosphate  (cytosol)
   Genes: EC042_4395

3. mannose-6-phosphate isomerase, class I (MANNPISOM-RXN)
   D-mannopyranose 6-phosphate ⇌ β-D-fructofuranose 6-phosphate  (cytosol)
   Genes: EC042_1781

4. phosphomannomutase (PHOSMANMUT-RXN)
   α-D-mannose 1-phosphate ⇌ D-mannopyranose 6-phosphate  (cytosol)
   Genes: EC042_2285